Amino sugar and nucleotide sugar metabolism in Helicobacter pylori
Subsystem of 210.8698 (emmamglass/Bacterial_Pathogens_GENRE_Database), a genome-scale metabolic model of Helicobacter pylori. It holds 18 reactions and 13 genes.
The model file names no subsystems; reactions are grouped by the subsystem or pathway that their identifiers have in BiGG, VMH, KEGG or MetaCyc, so a group may be only a fragment of its pathway.
Identifiers like roc:HF520_08005 are KEGG genes, often of other species, which seem to stand in for this genome's matching genes.

1. [1,4-(N-Acetyl-beta-D-glucosaminyl)]n glycanohydrolase, EC 3.2.1.14
   H2O ⇌ N-Acetyl-D-glucosaminide  (cytosol)
   Genes: roc:HF520_08005

2. [1,4-(N-Acetyl-beta-D-glucosaminyl)]n glycanohydrolase, EC 3.2.1.14
   H2O → N-Acetyl-beta-D-glucosamine  (cytosol)
   Genes: roc:HF520_08005

3. chitobiose N-acetylglucosaminohydrolase, EC 3.2.1.52
   Chitobiose + H2O ⇌ 2 N-Acetyl-beta-D-glucosamine  (cytosol)
   Genes: gdj:Gdia_1396

4. Phosphoglucosamine Mutase, EC 5.4.2.10
   D-Glucosamine phosphate ⇌ D-Glucosamine1-phosphate  (cytosol)
   Genes: hph:HPLT_00410

5. Glucosamine-1-Phosphate N-Acetyltransferase, EC 2.3.1.157
   Acetyl-CoA + D-Glucosamine1-phosphate → CoA + H+ + N-Acetyl-D-glucosamine1-phosphate  (cytosol)
   Genes: hep:HPPN120_03300

6. Udp-N-Acetylglucosamine Diphosphorylase, EC 2.7.7.23
   N-Acetyl-D-glucosamine1-phosphate + UTP ⇌ PPi + UDP-N-acetylglucosamine  (cytosol)
   Genes: hep:HPPN120_03300

7. Udp-N-Acetylglucosamine Hydro-Lyase (Inverting; Udp-2-Acetamido-2,6-Dideoxy-Beta-L-Arabino-Hexos-4-Ulose-Forming), EC 4.2.1.115
   UDP-N-acetylglucosamine → UDP-2-acetamido-2,6-dideoxy-beta-L-arabino-4-hexulose + H2O  (cytosol)
   Genes: hpx:HMPREF0462_0567

8. Udp-4-Amino-4,6-Dideoxy-N-Acetyl-Beta-L-Altrosamine:2-Oxoglutarate Aminotransferase, EC 2.6.1.92
   UDP-2-acetamido-4-amino-2,4,6-trideoxy-beta-L-altrose + 2-Oxoglutarate ⇌ L-Glutamate + UDP-2-acetamido-2,6-dideoxy-beta-L-arabino-4-hexulose  (cytosol)
   Genes: hpl:HPB8_414

9. Phosphoenolpyruvate:Udp-N-Acetyl-D-Glucosamine 1-Carboxyvinyl-Transferase, EC 2.5.1.7
   UDP-N-acetylglucosamine + Phosphoenolpyruvate → UDP-N-acetylglucosamine enolpyruvate + Phosphate  (cytosol)
   Genes: hpf:HPF30_0680

10. UDP-N-acetylmuramate:NADP+ oxidoreductase, EC 1.1.1.158, 1.3.1.98
   NADP + UDP-MurNAc ⇌ NADPH + H+ + UDP-N-acetylglucosamine enolpyruvate  (cytosol)
   Genes: hpl:HPB8_126

11. UDP-N-acetylmuramate:NADP+ oxidoreductase, EC 1.1.1.158, 1.3.1.98
   UDP-MurNAc + NAD ⇌ NADH + H+ + UDP-N-acetylglucosamine enolpyruvate  (cytosol)
   Genes: hpl:HPB8_126

12. UDP-2,4-bis(acetamido)-2,4,6-trideoxy-beta-L-altropyranose hydrolase, EC 3.6.1.57
   UDP-2,4-bis(acetamido)-2,4,6-trideoxy-beta-L-altropyranose + H2O ⇌ 2,4-Bis(acetamido)-2,4,6-trideoxy-beta-L-altropyranose + UDP  (cytosol)
   Genes: hpyl:HPOK310_0331

13. phosphoenolpyruvate:2,4-bis(acetylamino)-2,4,6-trideoxy-beta-L-altropyranose transferase (phosphate-hydrolysing, 2,7-acetylamino-transfering, 2-carboxy-2-oxoethyl-forming), EC 2.5.1.97
   2,4-Bis(acetamido)-2,4,6-trideoxy-beta-L-altropyranose + H2O + Phosphoenolpyruvate → 5,7-Bis(acetylamino)-3,5,7,9-tetradeoxy-L-glycero-alpha-L-manno-2-nonulopyranosonic acid + Phosphate  (cytosol)
   Genes: hca:HPPC18_00890

14. CTP:pseudaminate cytidylyltransferase, EC 2.7.7.81
   CTP + 5,7-Bis(acetylamino)-3,5,7,9-tetradeoxy-L-glycero-alpha-L-manno-2-nonulopyranosonic acid → CMP-5,7-diacetamido-3,5,7,9-tetradeoxy-L-glycero-alpha-L-manno-non-2-ulopyranosonate + PPi + H+  (cytosol)
   Genes: hhp:HPSH112_01925

15. CDP-4-dehydro-3,6-dideoxy-D-glucose:NAD+ 3-oxydoreductase, EC 1.17.1.1
   CDP-4-dehydro-3,6-dideoxy-D-glucose + H2O + NAD ⇌ CDP-4-dehydro-6-deoxy-D-glucose + NADH + H+  (cytosol)
   Genes: app:CAP2UW1_1324

16. CDP-4-dehydro-3,6-dideoxy-D-glucose:NADP+ 3-oxydoreductase, EC 1.17.1.1
   H2O + NADP + CDP-4-dehydro-3,6-dideoxy-D-glucose ⇌ NADPH + H+ + CDP-4-dehydro-6-deoxy-D-glucose  (cytosol)
   Genes: app:CAP2UW1_1324

17. CTP:N-acetylneuraminate cytidylyltransferase, EC 2.7.7.43
   5-acetamido-3,5-dideoxy-D-glycero-beta-D-galacto-non-2-ulopyranosonate + CTP → CMP-N-acetylneuraminate + PPi + H+  (cytosol)
   Genes: cji:CJSA_1085

18. Ctp:N-Glycoloylneuraminate Cytidylyltransferase, EC 2.7.7.43
   NeuNGc + CTP → CMP-NeuNGc + PPi + H+  (cytosol)
   Genes: cji:CJSA_1085